Organism: Bos taurus
Category: Metabolite Pathway / Metabolic
Propagated by homology from SMP0022161

Description:
A triglyceride (TG, triacylglycerol, TAG, or triacylglyceride) is an ester derived from glycerol and three fatty acids. Triglycerides are the main constituents of body fat in humans and other animals, as well as vegetable fat. They are also present in the blood to enable the bidirectional transference of adipose fat and blood glucose from the liver, and are a major component of human skin oils. (Wikipedia) De novo biosynthesis of triglycerides is also known as the phosphatidic acid pathway, and it is mainly associated with the liver and adipose tissue. All membrane-localized enzymes are coloured dark green in the image. First, dihydroxyacetone phosphate (or glycerone phosphate) from glycolysis is used by the cytosolic enzyme glycerol-3-phosphate dehydrogenase [NAD(+)] to synthesize sn-glycerol 3-phosphate. Second, the mitochondrial outer membrane enzyme glycerol-3-phosphate acyltransferase esterifies an acyl-group to the sn-1 position of sn-glycerol 3-phosphate to form 1-acyl-sn-glycerol 3-phosphate (lysophosphatidic acid or LPA). The next three steps are localized to the endoplasmic reticulum membrane. The enzyme 1-acyl-sn-glycerol-3-phosphate acyltransferase converts LPA into phosphatidic acid (1,2-diacyl-sn-glycerol 3-phosphate) by esterifying an acyl-group to the sn-2 position of the glycerol backbone. Next, magnesium-dependent phosphatidate phosphatase catalyzes the conversion of phosphatidic acid into diacylglycerol. Last, the enzyme diacylglycerol O-acyltransferase synthesizes triacylglycerol from diacylglycerol and a fatty acyl-CoA.

Reactions among these elements:
1. Dihydroxyacetone phosphate + NADH => Glycerol 3-phosphate + NAD; enzyme: Glycerol-3-phosphate dehydrogenase [NAD(+)], cytoplasmic (GPD1)
2. Oleoyl-CoA + Glycerol 3-phosphate => Coenzyme A + LysoPA(18:1(9Z)/0:0); enzyme: Glycerol-3-phosphate acyltransferase (GNPAT), glycerol-3-phosphate acyltransferase
3. LysoPA(18:1(9Z)/0:0) + Pentadecanoyl-CoA => Coenzyme A + PA(18:1(9Z)/15:0); enzyme: 1-Acyl-sn-glycerol-3-phosphate acyltransferase
4. PA(18:1(9Z)/15:0) + Water => DG(18:1(9Z)/15:0/0:0) + Phosphate; enzyme: Phosphatidate phosphatase
5. DG(18:1(9Z)/15:0/0:0) + Osbondoyl-CoA => TG(18:1(9Z)/15:0/22:5(4Z,7Z,10Z,13Z,16Z)) + Coenzyme A; enzyme: Diacylglycerol O-acyltransferase

Proteins:
Glycerol-3-phosphate dehydrogenase [NAD(+)], cytoplasmic (GPD1, Q5EA88)

Metabolites:
Coenzyme A; DG(18:1(9Z)/15:0/0:0); Dihydroxyacetone phosphate; Glycerol 3-phosphate; Hydrogen Ion; LysoPA(18:1(9Z)/0:0); NAD; NADH; Oleoyl-CoA; Osbondoyl-CoA; PA(18:1(9Z)/15:0); Pentadecanoyl-CoA; Phosphate; TG(18:1(9Z)/15:0/22:5(4Z,7Z,10Z,13Z,16Z)); Water

References:
PMID 16305752, PMID 16276094, PMID 11860120, PMID 19393038, PMID 11827942, PMID 12077321

Pathway: De Novo Triacylglycerol Biosynthesis TG(18:1(9Z)/15:0/22:5(4Z,7Z,10Z,13Z,16Z)) (SMP0155002)